One subsystem of Lactobacillus rhamnosus strain Lr073 (Tjmoutinho/Lactobacillus), a genome-scale metabolic model of Lacticaseibacillus rhamnosus: 4 reactions and 3 genes.
The model file names no subsystems; reactions are grouped by the subsystem or pathway that their identifiers have in BiGG, VMH, KEGG or MetaCyc, so a group may be only a fragment of its pathway.

1. 5,6,7,8-tetrahydrobiopterin:NAD+ oxidoreductase, EC 1.5.1.34, 1.6.99.7
   NADH + H+ + Dihydrobiopterin <-> NAD + Tetrahydrobiopterin  (cytosol)
   Genes: 47715__SBML_DOT[SBML_DOT__peg_._879

2. 5,6,7,8-tetrahydrobiopterin:NADP+ oxidoreductase, EC 1.5.1.34
   NADPH + H+ + Dihydrobiopterin <-> NADP + Tetrahydrobiopterin  (cytosol)
   Genes: 47715__SBML_DOT[SBML_DOT__peg_._879

3. 7,8-dihydropteroate:L-glutamate ligase (ADP-forming), EC 6.3.2.12, 6.3.2.17
   ATP + L-Glutamate + Dihydropteroate -> ADP + Phosphate + H+ + Dihydrofolate  (cytosol)
   Genes: (47715__SBML_DOT[SBML_DOT__peg_._1 or 47715__SBML_DOT[SBML_DOT__peg_._816) and (47715__SBML_DOT[SBML_DOT__peg_._1 or 47715__SBML_DOT[SBML_DOT__peg_._816)

4. Tetrahydrofolate:L-glutamate gamma-ligase (ADP-forming), EC 6.3.2.17
   ATP + L-Glutamate + Tetrahydrofolate -> ADP + Phosphate + H+ + THF-L-glutamate  (cytosol)
   Genes: (47715__SBML_DOT[SBML_DOT__peg_._1 or 47715__SBML_DOT[SBML_DOT__peg_._816) and (47715__SBML_DOT[SBML_DOT__peg_._1 or 47715__SBML_DOT[SBML_DOT__peg_._816)

Genes: 47715__SBML_DOT[SBML_DOT__peg_._879, 47715__SBML_DOT[SBML_DOT__peg_._1, 47715__SBML_DOT[SBML_DOT__peg_._816

Subsystem: Folate biosynthesis